# De Novo Triacylglycerol Biosynthesis TG(15:0/16:1(9Z)/18:1(9Z)) (SMP0088812, PW089831)

Organism: Rattus norvegicus
Category: Metabolic

## Description
A triglyceride (TG, triacylglycerol, TAG, or triacylglyceride) is an ester derived from glycerol and three fatty acids. Triglycerides are the main constituents of body fat in humans and other animals, as well as vegetable fat. They are also present in the blood to enable the bidirectional transference of adipose fat and blood glucose from the liver, and are a major component of human skin oils (Wikipedia). De novo biosynthesis of triglycerides is also known as the phosphatidic acid pathway, and it is mainly associated with the liver and adipose tissue. All membrane-localized enzymes are coloured dark green in the image. First, dihydroxyacetone phosphate (or glycerone phosphate) from glycolysis is used by the cytosolic enzyme glycerol-3-phosphate dehydrogenase [NAD(+)] to synthesize sn-glycerol 3-phosphate. Second, the mitochondrial outer membrane enzyme glycerol-3-phosphate acyltransferase esterifies an acyl-group to the sn-1 position of sn-glycerol 3-phosphate to form 1-acyl-sn-glycerol 3-phosphate (lysophosphatidic acid or LPA). The next three steps are localized to the endoplasmic reticulum membrane. The enzyme 1-acyl-sn-glycerol-3-phosphate acyltransferase converts LPA into phosphatidic acid (1,2-diacyl-sn-glycerol 3-phosphate) by esterifying an acyl-group to the sn-2 position of the glycerol backbone. Next, magnesium-dependent phosphatidate phosphatase catalyzes the conversion of phosphatidic acid into diacylglycerol. Last, the enzyme diacylglycerol O-acyltransferase synthesizes triacylglycerol from diacylglycerol and a fatty acyl-CoA.

## Proteins
Glycerol-3-phosphate dehydrogenase [NAD(+)] (Gpd1l, D3ZAP9); Glycerol-3-phosphate acyltransferase 2, mitochondrial (Gpat2, D3ZI76); 1-acylglycerol-3-phosphate O-acyltransferase 1; Lipin 2; Diacylglycerol O-acyltransferase 1 (Dgat1, Q9ERM3)

## Metabolites
Coenzyme A; DG(15:0/16:1(9Z)/0:0); Dihydroxyacetone phosphate; Glycerol 3-phosphate; Hydrogen Ion; LPA(15:0/0:0); NAD; NADH; Oleoyl-CoA; PA(15:0/16:1(9Z)); Palmitoleyl-CoA; Pentadecanoyl-CoA; Phosphate; TG(15:0/16:1(9Z)/18:1(9Z)); Water

## Reactions
1. NADH + Dihydroxyacetone phosphate + Hydrogen Ion => NAD + Glycerol 3-phosphate; enzyme: Glycerol-3-phosphate dehydrogenase [NAD(+)], cytoplasmic (Gpd1l)
2. Pentadecanoyl-CoA + Glycerol 3-phosphate => Coenzyme A + LPA(15:0/0:0); enzyme: Glycerol-3-phosphate acyltransferase 2, mitochondrial (Gpat2)
3. Transport: LPA(15:0/0:0) [Mitochondrial Outer Membrane] => LPA(15:0/0:0) [Endoplasmic Reticulum Membrane]
4. LPA(15:0/0:0) + Palmitoleyl-CoA => Coenzyme A + PA(15:0/16:1(9Z)); enzyme: 1-acylglycerol-3-phosphate O-acyltransferase 1
5. Water + PA(15:0/16:1(9Z)) => DG(15:0/16:1(9Z)/0:0) + Phosphate; enzyme: Lipin 2
6. Oleoyl-CoA + DG(15:0/16:1(9Z)/0:0) => Coenzyme A + TG(15:0/16:1(9Z)/18:1(9Z)); enzyme: Diacylglycerol O-acyltransferase (Dgat1)

## Linked pathways
Glycolysis via Dihydroxyacetone phosphate